817.86 (emmamglass/PATHGENN): Metabolism of xenobiotics by cytochrome P450
Organism: Bacteroides fragilis
20 reactions and 2 genes.
The model file names no subsystems; reactions are grouped by the subsystem or pathway that their identifiers have in BiGG, VMH, KEGG or MetaCyc, so a group may be only a fragment of its pathway.
The model names genes by KEGG entries, such as bfr:BF1290. These are probably homologs, not this organism's own genes.

1. Trichloroethanol:NAD+ oxidoreductase, EC 1.1.1.1
   Chloral hydrate + NADH + H+ <=> Trichloroethanol + H2O + NAD  (cytosol)
   Genes: bfr:BF1290

2. glutathione-S-transferase, EC 2.5.1.18
   2,3-Epoxyaflatoxin B1 + GSH <=> Aflatoxin B1exo-8,9-epoxide-GSH  (cytosol)
   Genes: mrm:A7982_02346

3. 1,1-Dichloroethylene-Epoxide:Glutathione S-(Chloroepoxyethyl)Transferase [2-(S-Glutathionyl)Acetyl-Chloride-Forming], EC 2.5.1.18
   2,2-Dichlorooxirane + GSH <=> 2-(S-Glutathionyl)acetyl chloride + H+ + Cl-  (cytosol)
   Genes: mrm:A7982_02346

4. Trichloroethene:Glutathione S-(1,2-Dichlorovinyl)Transferase, EC 2.5.1.18
   TCE + GSH <=> DCVG + H+ + Cl-  (cytosol)
   Genes: mrm:A7982_02346

5. 2-(S-Glutathionyl)Acetyl-Chloride:Glutathione 2-(S-Glutathionyl)Acetyltransferase, EC 2.5.1.18
   GSH + 2-(S-Glutathionyl)acetyl chloride <=> 2-(S-Glutathionyl)acetyl glutathione + H+ + Cl-  (cytosol)
   Genes: mrm:A7982_02346

6. Chloroacetyl-Chloride:Glutathione S-Chloroacetyltransferase, EC 2.5.1.18
   Chloroacetyl chloride + GSH <=> S-(2-Chloroacetyl)glutathione + H+ + Cl-  (cytosol)
   Genes: mrm:A7982_02346

7. 1-Nitro-5-Hydroxy-6-Glutathionyl-5,6-Dihydronaphthalene Glutathione-Lyase (Epoxide-Forming), EC 2.5.1.18
   1-Nitronaphthalene-5,6-oxide + GSH <=> 1-Nitro-5-hydroxy-6-glutathionyl-5,6-dihydronaphthalene  (cytosol)
   Genes: mrm:A7982_02346

8. 1-Nitro-7-Hydroxy-8-Glutathionyl-7,8-Dihydronaphthalene Glutathione-Lyase (Epoxide-Forming), EC 2.5.1.18
   1-Nitronaphthalene-7,8-oxide + GSH <=> 1-Nitro-7-hydroxy-8-glutathionyl-7,8-dihydronaphthalene  (cytosol)
   Genes: mrm:A7982_02346

9. 2,3-Dihydro-2-S-Glutathionyl-3-Hydroxy Bromobenzene Glutathione-Lyase (Epoxide-Forming), EC 2.5.1.18
   Bromobenzene-2,3-oxide + GSH <=> 2,3-Dihydro-2-S-glutathionyl-3-hydroxy bromobenzene  (cytosol)
   Genes: mrm:A7982_02346

10. 7,8-dihydro-7-hydroxy-8-S-glutathionyl-benzo[a]pyrene hydrolase, EC 2.5.1.18
   Benzo[a]pyrene-cis-7,8-dihydrodiol + GSH <=> 7,8-Dihydro-7-hydroxy-8-S-glutathionyl-benzo[a]pyrene + H2O  (cytosol)
   Genes: mrm:A7982_02346

11. (1S)-Hydroxy-(2S)-Glutathionyl-1,2-Dihydronaphthalene Glutathione-Lyase (Epoxide-Forming), EC 2.5.1.18
   (1S,2R)-Naphthalene epoxide + GSH <=> (1S)-Hydroxy-(2S)-glutathionyl-1,2-dihydronaphthalene  (cytosol)
   Genes: mrm:A7982_02346

12. S-(2,2-Dichloro-1-Hydroxy)Ethyl-Glutathione 2,2-Dichloroacetaldehyde-Lyase (Glutathione-Forming), EC 2.5.1.18
   2,2-Dichloroacetaldehyde + GSH <=> S-(2,2-Dichloro-1-hydroxy)ethyl glutathione  (cytosol)
   Genes: mrm:A7982_02346

13. 4,5-Dihydro-4-Hydroxy-5-S-Glutathionyl-Benzo[A]Pyrene Glutathione-Lyase (Epoxide-Forming), EC 2.5.1.18
   Benzo[a]pyrene-4,5-oxide + GSH <=> 4,5-Dihydro-4-hydroxy-5-S-glutathionyl-benzo[a]pyrene  (cytosol)
   Genes: mrm:A7982_02346

14. 2-Bromoacetaldehyde:Glutathione S-(Formylmethyl)Transferase, EC 2.5.1.18
   2-Bromoacetaldehyde + GSH <=> HBr + S-(Formylmethyl)glutathione + H+  (cytosol)
   Genes: mrm:A7982_02346

15. 1,2-Dibromoethane:Glutathione Ethylenetransferase, EC 2.5.1.18
   1,2-Dibromoethane + GSH <=> Glutathione episulfonium ion + H+ + 2 HBr  (cytosol)
   Genes: mrm:A7982_02346

16. (1R)-Glutathionyl-(2R)-Hydroxy-1,2-Dihydronaphthalene Glutathione-Lyase (Epoxide-Forming), EC 2.5.1.18
   GSH + (1S,2R)-Naphthalene epoxide <=> (1R)-Glutathionyl-(2R)-hydroxy-1,2-dihydronaphthalene  (cytosol)
   Genes: mrm:A7982_02346

17. 3,4-Dihydro-3-Hydroxy-4-S-Glutathionyl Bromobenzene Glutathione-Lyase (Epoxide-Forming), EC 2.5.1.18
   Bromobenzene-3,4-oxide + GSH <=> 3,4-Dihydro-3-hydroxy-4-S-glutathionyl bromobenzene  (cytosol)
   Genes: mrm:A7982_02346

18. 1-Nitro-5-Glutathionyl-6-Hydroxy-5,6-Dihydronaphthalene Glutathione-Lyase (Epoxide-Forming), EC 2.5.1.18
   GSH + 1-Nitronaphthalene-5,6-oxide <=> 1-Nitro-5-glutathionyl-6-hydroxy-5,6-dihydronaphthalene  (cytosol)
   Genes: mrm:A7982_02346

19. (1R)-Hydroxy-(2R)-Glutathionyl-1,2-Dihydronaphthalene Glutathione-Lyase (Epoxide-Forming), EC 2.5.1.18
   (1R,2S)-Naphthalene epoxide + GSH <=> (1R)-Hydroxy-(2R)-glutathionyl-1,2-dihydronaphthalene  (cytosol)
   Genes: mrm:A7982_02346

20. 1-Nitro-7-Glutathionyl-8-Hydroxy-7,8-Dihydronaphthalene Glutathione-Lyase (Epoxide-Forming), EC 2.5.1.18
   GSH + 1-Nitronaphthalene-7,8-oxide <=> 1-Nitro-7-glutathionyl-8-hydroxy-7,8-dihydronaphthalene  (cytosol)
   Genes: mrm:A7982_02346

Genes: bfr:BF1290, mrm:A7982_02346